Glycerophospholipid metabolism in Pseudomonas aeruginosa SJTD 1 (part 2 of 2)
Subsystem of AGORA2 Pseudomonas aeruginosa SJTD 1, a genome-scale metabolic model of Pseudomonas aeruginosa SJTD 1, version 2.01. It holds 194 reactions and 79 genes.
Reactions are grouped by the subsystem they have in other AGORA2 strains.

reaction | equation | compartment | EC | gene rule | PMID
isotetradecanoyl-phosphatidate cytidylyltransferase | CTP + H+ + 1,2-diisotetradecanoyl-sn-glycerol 3-phosphate (12-methyl-tridecanoyl, iso-C14) => CDP-1,2-diisotetradecanoylglycerol (12-methyl-tridecanoyl, iso-C14) + Diphosphate | cytoplasm | 2.7.7.41 | WP_003089962.1 or WP_003092388.1 or A214_RS20980 or A214_RS26770 | -
isotetradecanoyl-CDPdiacylglycerolsn-glycerol-3-phosphate 3-phosphatidyltransferase | CDP-1,2-diisotetradecanoylglycerol (12-methyl-tridecanoyl, iso-C14) + Glycerol 3-phosphate => CMP + H+ + Phosphatidylglycerophosphate (12-methyltridecanoyl, iso-C14) | cytoplasm | 2.7.8.5 | A214_RS21240 or A214_RS21005 or WP_003090349.1 | -
isotetradecanoyl-Phosphatidylglycerophosphate phosphohydrolase | H2O + Phosphatidylglycerophosphate (12-methyltridecanoyl, iso-C14) => Phosphatidylglycerol (12-methyltridecanoyl, iso-C14) + phosphate | cytoplasm | 3.1.3.27 | A214_RS00285 or WP_003093304.1 | -
isotetradecanoyl-CDPdiacylglycerol-serine O-phosphatidyltransferase | CDP-1,2-diisotetradecanoylglycerol (12-methyl-tridecanoyl, iso-C14) + L-serine => CMP + H+ + Phosphatidylserine (12-methyl-tridecanoyl, iso-C14) | cytoplasm | 2.7.8.8 | A214_RS09290 | -
isotetradecanoyl-phosphatidylserine decarboxylase | H+ + Phosphatidylserine (12-methyl-tridecanoyl, iso-C14) => CO2 + Phosphatidylethanolamine (12-methyl-tridecanoyl, iso-C14) | cytoplasm | 4.1.1.65 | A214_RS07930 | -
isopentadecanoyl-glycerol-3-phosphate O-acyltransferase | Glycerol 3-phosphate + H+ + fa3coa,Iso-C15:0 CoA Isopentadecanoyl-CoA => 1-isopentadecanoyl-sn-glycerol 3-phosphate (13-methyl-tetradecanoyl, iso-C15) + CoA | cytoplasm | 2.3.1.15 | A214_RS26880 or WP_003085061.1 or (A214_RS01840 and A214_RS23350) | -
isopentadecanoyl-1-acylglycerol-3-phosphate O-acyltransferase | 1-isopentadecanoyl-sn-glycerol 3-phosphate (13-methyl-tetradecanoyl, iso-C15) + fa3coa,Iso-C15:0 CoA Isopentadecanoyl-CoA => CoA + H+ + 1,2-diisopentadecanoyl-sn-glycerol 3-phosphate (13-methyl-tetradecanoyl, iso-C15) | cytoplasm | 2.3.1.51 | WP_003113327.1 or A214_RS04760 or A214_RS02980 or A214_RS11180 or WP_003103796.1 or A214_RS20985 | -
isopentadecanoyl-phosphatidate cytidylyltransferase | CTP + H+ + 1,2-diisopentadecanoyl-sn-glycerol 3-phosphate (13-methyl-tetradecanoyl, iso-C15) => CDP-1,2-diisopentadecanoylglycerol (13-methyl-tetradecanoyl, iso-C15) + Diphosphate | cytoplasm | 2.7.7.41 | A214_RS20980 or WP_003092388.1 or WP_003089962.1 or A214_RS26770 | -
isopentadecanoyl-CDPdiacylglycerolsn-glycerol-3-phosphate 3-phosphatidyltransferase | CDP-1,2-diisopentadecanoylglycerol (13-methyl-tetradecanoyl, iso-C15) + Glycerol 3-phosphate => CMP + H+ + Phosphatidylglycerophosphate (13-methyltetradecanoyl, iso-C15) | cytoplasm | 2.7.8.5 | A214_RS21240 or WP_003090349.1 or A214_RS21005 | -
isopentadecanoyl-Phosphatidylglycerophosphate phosphohydrolase | H2O + Phosphatidylglycerophosphate (13-methyltetradecanoyl, iso-C15) => Phosphatidylglycerol (13-methyltetradecanoyl, iso-C15) + phosphate | cytoplasm | 3.1.3.27 | A214_RS00285 or WP_003093304.1 | -
isopentadecanoyl-CDPdiacylglycerol-serine O-phosphatidyltransferase | CDP-1,2-diisopentadecanoylglycerol (13-methyl-tetradecanoyl, iso-C15) + L-serine => CMP + H+ + Phosphatidylserine (13-methyl-tetradecanoyl, iso-C15) | cytoplasm | 2.7.8.8 | A214_RS09290 | -
isopentadecanoyl-phosphatidylserine decarboxylase | H+ + Phosphatidylserine (13-methyl-tetradecanoyl, iso-C15) => CO2 + Phosphatidylethanolamine (13-methyl-tetradecanoyl, iso-C15) | cytoplasm | 4.1.1.65 | A214_RS07930 | -
isohexadecanoyl-glycerol-3-phosphate O-acyltransferase | Glycerol 3-phosphate + H+ + fa6coa,Iso-C16:0 CoA Isohexadecanoyl-CoA => 1-isohexadecanoyl-sn-glycerol 3-phosphate (14-methyl-pentadecanoyl, iso-C16) + CoA | cytoplasm | 2.3.1.15 | WP_003085061.1 or A214_RS26880 or (A214_RS01840 and A214_RS23350) | -
isohexadecanoyl-1-acylglycerol-3-phosphate O-acyltransferase | 1-isohexadecanoyl-sn-glycerol 3-phosphate (14-methyl-pentadecanoyl, iso-C16) + fa6coa,Iso-C16:0 CoA Isohexadecanoyl-CoA => CoA + H+ + 1,2-diisohexadecanoyl-sn-glycerol 3-phosphate (14-methyl-pentadecanoyl, iso-C16) | cytoplasm | 2.3.1.51 | A214_RS02980 or A214_RS11180 or WP_003113327.1 or A214_RS04760 or A214_RS20985 or WP_003103796.1 | -
isohexadecanoyl-phosphatidate cytidylyltransferase | CTP + H+ + 1,2-diisohexadecanoyl-sn-glycerol 3-phosphate (14-methyl-pentadecanoyl, iso-C16) => CDP-1,2-diisohexadecanoylglycerol (14-methyl-pentadecanoyl, iso-C16) + Diphosphate | cytoplasm | 2.7.7.41 | A214_RS20980 or WP_003092388.1 or WP_003089962.1 or A214_RS26770 | -
isohexadecanoyl-CDPdiacylglycerolsn-glycerol-3-phosphate 3-phosphatidyltransferase | CDP-1,2-diisohexadecanoylglycerol (14-methyl-pentadecanoyl, iso-C16) + Glycerol 3-phosphate => CMP + H+ + Phosphatidylglycerophosphate (14-methylpentadecanoyl, iso-C16) | cytoplasm | 2.7.8.5 | A214_RS21005 or WP_003090349.1 or A214_RS21240 | -
isohexadecanoyl-Phosphatidylglycerophosphate phosphohydrolase | H2O + Phosphatidylglycerophosphate (14-methylpentadecanoyl, iso-C16) => Phosphatidylglycerol (14-methylpentadecanoyl, iso-C16) + phosphate | cytoplasm | 3.1.3.27 | A214_RS00285 or WP_003093304.1 | -
isohexadecanoyl-CDPdiacylglycerol-serine O-phosphatidyltransferase | CDP-1,2-diisohexadecanoylglycerol (14-methyl-pentadecanoyl, iso-C16) + L-serine => CMP + H+ + Phosphatidylserine (14-methyl-pentadecanoyl, iso-C16) | cytoplasm | 2.7.8.8 | A214_RS09290 | -
isohexadecanoyl-phosphatidylserine decarboxylase | H+ + Phosphatidylserine (14-methyl-pentadecanoyl, iso-C16) => CO2 + Phosphatidylethanolamine (14-methyl-pentadecanoyl, iso-C16) | cytoplasm | 4.1.1.65 | A214_RS07930 | -
isoheptadecanoyl-glycerol-3-phosphate O-acyltransferase | Glycerol 3-phosphate + fa11coa, Iso-C17:0 CoA Isoheptadecanoyl-CoA => 1-isoheptadecanoyl-sn-glycerol 3-phosphate (15-methyl-hexadecanoyl, iso-C17) + CoA | cytoplasm | 2.3.1.15 | WP_003085061.1 or A214_RS26880 or (A214_RS23350 and A214_RS01840) | -
isoheptadecanoyl-1-acylglycerol-3-phosphate O-acyltransferase | 1-isoheptadecanoyl-sn-glycerol 3-phosphate (15-methyl-hexadecanoyl, iso-C17) + fa11coa, Iso-C17:0 CoA Isoheptadecanoyl-CoA => CoA + 1,2-diisoheptadecanoyl-sn-glycerol 3-phosphate (15-methyl-hexadecanoyl, iso-C17) | cytoplasm | 2.3.1.51 | WP_003103796.1 or A214_RS20985 or A214_RS04760 or WP_003113327.1 or A214_RS11180 or A214_RS02980 | -
isoheptadecanoyl-phosphatidate cytidylyltransferase | CTP + H+ + 1,2-diisoheptadecanoyl-sn-glycerol 3-phosphate (15-methyl-hexadecanoyl, iso-C17) => CDP-1,2-diisoheptadecanoylglycerol (15-methyl-hexadecanoyl, iso-C17) + Diphosphate | cytoplasm | 2.7.7.41 | WP_003089962.1 or WP_003092388.1 or A214_RS20980 or A214_RS26770 | -
isoheptadecanoyl-CDPdiacylglycerolsn-glycerol-3-phosphate 3-phosphatidyltransferase | CDP-1,2-diisoheptadecanoylglycerol (15-methyl-hexadecanoyl, iso-C17) + Glycerol 3-phosphate => CMP + H+ + Phosphatidylglycerophosphate (15-methyl-hexadecanoyl, iso-C17) | cytoplasm | 2.7.8.5 | A214_RS21240 or A214_RS21005 or WP_003090349.1 | -
isoheptadecanoyl-Phosphatidylglycerophosphate phosphohydrolase | H2O + Phosphatidylglycerophosphate (15-methyl-hexadecanoyl, iso-C17) => Phosphatidylglycerol (15-methyl-hexadecanoyl, iso-C17) + phosphate | cytoplasm | 3.1.3.27 | WP_003093304.1 or A214_RS00285 | -
isoheptadecanoyl-CDPdiacylglycerol-serine O-phosphatidyltransferase | CDP-1,2-diisoheptadecanoylglycerol (15-methyl-hexadecanoyl, iso-C17) + L-serine => CMP + H+ + Phosphatidylserine (15-methyl-hexadecanoyl, iso-C17) | cytoplasm | 2.7.8.8 | A214_RS09290 | -
isoheptadecanoyl-phosphatidylserine decarboxylase | H+ + Phosphatidylserine (15-methyl-hexadecanoyl, iso-C17) => CO2 + Phosphatidylethanolamine (15-methyl-hexadecanoyl, iso-C17) | cytoplasm | 4.1.1.65 | A214_RS07930 | -
Glycerol-3-Phosphate Dehydrogenase (NAD) | Glycerol 3-phosphate + NAD+ <=> Dihydroxyacetone phosphate + H+ + NADH | cytoplasm | 1.1.1.94 | A214_RS16260 or A214_RS16260 | -
Alkaline Phosphatase | Dihydroxyacetone phosphate + H2O => glycerone + phosphate | cytoplasm | 3.1.3.1 | WP_017148747.1 or A214_RS25045 or WP_003112133.1 or WP_003143075.1 | -
glycerol-3-phosphate dehydrogenase (NADP) | Glycerol 3-phosphate + NADP+ => Dihydroxyacetone phosphate + H+ + NADPH | cytoplasm | 1.1.1.94 | A214_RS16260 or A214_RS16260 | -
glycerol-3-phosphate dehydrogenase (ubiquinone-8) | Glycerol 3-phosphate + Ubiquinone-8 => Dihydroxyacetone phosphate + Ubiquinol-8 | cytoplasm | 1.1.99.5 | WP_003098460.1 or A214_RS07755 | -
glycerol-3-phosphate dehydrogenase (menaquinone-8) | Glycerol 3-phosphate + Menaquinone 8 => Dihydroxyacetone phosphate + Menaquinol 8 | cytoplasm | 1.1.99.5 | A214_RS26435 or A214_RS23635 | -
glycerol-3-phosphate dehydrogenase (demethylmenaquinone-8) | 2-Demethylmenaquinone 8 + Glycerol 3-phosphate => 2-Demethylmenaquinol 8 + Dihydroxyacetone phosphate | cytoplasm | 1.1.99.5 | A214_RS26435 or A214_RS23635 | -
glycerol 3 phosphate dehydrogenase FAD irreversible | FAD + Glycerol 3-phosphate => Dihydroxyacetone phosphate + FADH2 | cytoplasm | - | A214_RS23635 or A214_RS26435 or WP_003098460.1 or A214_RS07755 | -
Phosphatidylserine syntase (n-C14:0) | CDP-1,2-ditetradecanoylglycerol + L-serine => CMP + H+ + phosphatidylserine (ditetradecanoyl, n-C14:0) | cytoplasm | 2.7.8.8 | A214_RS09290 | -
Phosphatidylserine decarboxylase (n-C14:0) | H+ + phosphatidylserine (ditetradecanoyl, n-C14:0) => CO2 + phosphatidylethanolamine (ditetradecanoyl, n-C14:0) | cytoplasm | 4.1.1.65 | A214_RS07930 | -
N-Acyl-L-amino-acid amidohydrolase | N-Acyl-L-amino acid + H2O <=> R total + H+ + L-2-Amino acid | cytoplasm | - | WP_003082377.1 | -
6-carboxyhexanoate-CoA ligase | ATP + CoA + Pimelate => AMP + Pimeloyl-CoA + Diphosphate | cytoplasm | 6.2.1.14 | - | -
diacylglycerol kinase (n-C12:0) | 1,2-Diacyl-sn-glycerol (didodecanoyl, n-C12:0) + ATP => ADP + H+ + 1,2-didodecanoyl-sn-glycerol 3-phosphate | cytoplasm | 2.7.1.107 | WP_017148561.1 or WP_003092226.1 or A214_RS26530 | -
diacylglycerol kinase (n-C14:0) | 1,2-Diacyl-sn-glycerol (ditetradecanoyl, n-C14:0) + ATP => ADP + H+ + 1,2-ditetradecanoyl-sn-glycerol 3-phosphate | cytoplasm | 2.7.1.107 | A214_RS26530 or WP_017148561.1 or WP_003092226.1 | -
diacylglycerol kinase (n-C14:1) | 1,2-Diacyl-sn-glycerol (ditetradec-7-enoyl, n-C14:1) + ATP => ADP + H+ + 1,2-ditetradec-7-enoyl-sn-glycerol 3-phosphate | cytoplasm | 2.7.1.107 | A214_RS26530 or WP_017148561.1 or WP_003092226.1 | -
diacylglycerol kinase (n-C16:0) | 1,2-Diacyl-sn-glycerol (dihexadecanoyl, n-C16:0) + ATP => ADP + H+ + 1,2-dihexadecanoyl-sn-glycerol 3-phosphate | cytoplasm | 2.7.1.107 | WP_003092226.1 or WP_017148561.1 or A214_RS26530 | -
diacylglycerol kinase (n-C16:1) | 1,2-Diacyl-sn-glycerol (dihexadec-9-enoyl, n-C16:1) + ATP => ADP + H+ + 1,2-dihexadec-9-enoyl-sn-glycerol 3-phosphate | cytoplasm | 2.7.1.107 | WP_017148561.1 or WP_003092226.1 or A214_RS26530 | -
diacylglycerol kinase (n-C18:0) | 1,2-Diacyl-sn-glycerol (dioctadecanoyl, n-C18:0) + ATP => ADP + H+ + 1,2-dioctadecanoyl-sn-glycerol 3-phosphate | cytoplasm | 2.7.1.107 | WP_017148561.1 or WP_003092226.1 or A214_RS26530 | -
diacylglycerol kinase (n-C18:1) | 1,2-Diacyl-sn-glycerol (dioctadec-11-enoyl, n-C18:1) + ATP => ADP + H+ + 1,2-dioctadec-11-enoyl-sn-glycerol 3-phosphate | cytoplasm | 2.7.1.107 | A214_RS26530 or WP_017148561.1 or WP_003092226.1 | -
Ethanolamine-Phosphate Cytidylyltransferase | (2-Aminoethyl)phosphonate + CTP + H+ => CMP-2-aminoethylphosphonate + Diphosphate | cytoplasm | 2.7.7.14 | A214_RS08140 or A214_RS00065 | -
Glycerophosphodiester Phosphodiesterase (Glycerophosphocholine) | sn-Glycero-3-phosphocholine + H2O => Choline + Glycerol 3-phosphate + H+ | cytoplasm | 3.1.4.2, 3.1.4.46 | A214_RS08775 or WP_003102904.1 or WP_003122702.1 or A214_RS03035 or WP_003143662.1 or A214_RS20030 or A214_RS23460 | -
Choline dehydrogenase (NADP) | Choline + NADP+ <=> betaine aldehyde + H+ + NADPH | cytoplasm | - | A214_RS13995 or A214_RS18225 or A214_RS18870 or WP_003101834.1 or WP_017148664.1 or A214_RS05510 or WP_003113749.1 or A214_RS06755 or A214_RS19650 or WP_003113628.1 | -
Phosphatidylcholine:Sterol O-Acyltransferase | cholesterol + Phosphatidylcholine => lysophosphatidylcholine + cholesterol ester | cytoplasm | 2.3.1.43 | A214_RS02250 or WP_003084826.1 | -
Lysolecithin 2,3-acylmutase | 2-Acyl-Sn-Glycero-3-Phosphocholine <=> lysophosphatidylcholine | cytoplasm | - | WP_003095196.1 or A214_RS08995 | -
anteisoheptadecanoyl-Diacylglycerol kinase | 1,2-Dianteisoheptadecanoyl-sn-glycerol + ATP => ADP + H+ + 1,2-dianteisoheptadecanoyl-sn-glycerol 3-phosphate (14-methyl-hexadecanoyl, anteiso-C17) | cytoplasm | 2.7.1.107 | WP_003092226.1 or WP_017148561.1 or A214_RS26530 | -
anteisopentadecanoyl-Diacylglycerol kinase | 1,2-Dianteisopentadecanoyl-sn-glycerol + ATP => ADP + H+ + 1,2-dianteisopentadecanoyl-sn-glycerol 3-phosphate (12-methyl-tetradecanoyl, anteiso-C15) | cytoplasm | 2.7.1.107 | A214_RS26530 or WP_003092226.1 or WP_017148561.1 | -
isoheptadecanoyl-Diacylglycerol kinase | 1,2-Diisoheptadecanoyl-sn-glycerol + ATP => ADP + H+ + 1,2-diisoheptadecanoyl-sn-glycerol 3-phosphate (15-methyl-hexadecanoyl, iso-C17) | cytoplasm | 2.7.1.107 | WP_017148561.1 or WP_003092226.1 or A214_RS26530 | -
isohexadecanoyl-Diacylglycerol kinase | 1,2-Diisohexadecanoyl-sn-glycerol + ATP => ADP + H+ + 1,2-diisohexadecanoyl-sn-glycerol 3-phosphate (14-methyl-pentadecanoyl, iso-C16) | cytoplasm | 2.7.1.107 | A214_RS26530 or WP_017148561.1 or WP_003092226.1 | -
isopentadecanoyl-Diacylglycerol kinase | 1,2-Diisopentadecanoyl-sn-glycerol + ATP => ADP + H+ + 1,2-diisopentadecanoyl-sn-glycerol 3-phosphate (13-methyl-tetradecanoyl, iso-C15) | cytoplasm | 2.7.1.107 | A214_RS26530 or WP_017148561.1 or WP_003092226.1 | -
isotetradecanoyl-Diacylglycerol kinase | 1,2-Diisotetradecanoyl-sn-glycerol + ATP => ADP + H+ + 1,2-diisotetradecanoyl-sn-glycerol 3-phosphate (12-methyl-tridecanoyl, iso-C14) | cytoplasm | 2.7.1.107 | WP_003092226.1 or WP_017148561.1 or A214_RS26530 | -
Lysophospholipase L1 (2-acylglycerophosphoethanolamine, n-C12:0) | 1-Acyl-sn-glycero-3-phosphoethanolamine (n-C12:0) + H2O => laurate + sn-Glycero-3-phosphoethanolamine + H+ | cytoplasm | 3.1.1.5 | A214_RS25070 or WP_003122122.1 or A214_RS03240 | -
Glycerophosphodiester phosphodiesterase (Glycerophosphoethanolamine) | sn-Glycero-3-phosphoethanolamine + H2O => Ethanolamine + Glycerol 3-phosphate + H+ | cytoplasm | 3.1.4.46 | A214_RS20030 or A214_RS23460 or A214_RS03035 or WP_003143662.1 or A214_RS08775 or WP_003102904.1 or WP_003122702.1 | -
Lysophospholipase L1 (2-acylglycerophosphoethanolamine, n-C14:0) | 1-Acyl-sn-glycero-3-phosphoethanolamine (n-C14:0) + H2O => sn-Glycero-3-phosphoethanolamine + H+ + tetradecanoate (n-C14:0) | cytoplasm | 3.1.1.5 | A214_RS25070 or WP_003122122.1 or A214_RS03240 | -
Lysophospholipase L1 (2-acylglycerophosphoethanolamine, n-C14:1) | 1-Acyl-sn-glycero-3-phosphoethanolamine (n-C14:1) + H2O => sn-Glycero-3-phosphoethanolamine + H+ + tetradecenoate (n-C14:1) | cytoplasm | 3.1.1.5 | A214_RS25070 or A214_RS03240 or WP_003122122.1 | -
Lysophospholipase L1 (2-acylglycerophosphoethanolamine, n-C16:0) | 1-Acyl-sn-glycero-3-phosphoethanolamine (n-C16:0) + H2O => sn-Glycero-3-phosphoethanolamine + H+ + Hexadecanoate (n-C16:0) | cytoplasm | 3.1.1.5 | WP_003122122.1 or A214_RS03240 or A214_RS25070 | -
Lysophospholipase L1 (2-acylglycerophosphoethanolamine, n-C16:1) | 1-Acyl-sn-glycero-3-phosphoethanolamine (n-C16:1) + H2O => sn-Glycero-3-phosphoethanolamine + H+ + Hexadecenoate (n-C16:1) | cytoplasm | 3.1.1.5 | WP_003122122.1 or A214_RS03240 or A214_RS25070 | -
Lysophospholipase L1 (2-acylglycerophosphoethanolamine, n-C18:0) | 1-Acyl-sn-glycero-3-phosphoethanolamine (n-C18:0) + H2O => sn-Glycero-3-phosphoethanolamine + H+ + octadecanoate (n-C18:0) | cytoplasm | 3.1.1.5 | A214_RS03240 or WP_003122122.1 or A214_RS25070 | -
Lysophospholipase L1 (2-acylglycerophosphoethanolamine, n-C18:1) | 1-Acyl-sn-glycero-3-phosphoethanolamine (n-C18:1) + H2O => sn-Glycero-3-phosphoethanolamine + H+ + octadecenoate (n-C18:1) | cytoplasm | 3.1.1.5 | A214_RS25070 or A214_RS03240 or WP_003122122.1 | -
Lysophospholipase L1 (2-acylglycerophosphoglycerol, n-C12:0) | 1-Acyl-sn-glycero-3-phosphoglycerol (n-C12:0) + H2O => laurate + Glycerophosphoglycerol + H+ | cytoplasm | 3.1.1.5 | A214_RS03240 or WP_003122122.1 or A214_RS25070 | -
Glycerophosphodiester phosphodiesterase (Glycerophosphoglycerol) | Glycerophosphoglycerol + H2O => Glycerol 3-phosphate + Glycerol + H+ | cytoplasm | 3.1.4.46 | A214_RS20030 or A214_RS23460 or A214_RS03035 or WP_003143662.1 or A214_RS08775 or WP_003122702.1 or WP_003102904.1 | -
Lysophospholipase L1 (2-acylglycerophosphoglycerol, n-C14:0) | 1-Acyl-sn-glycero-3-phosphoglycerol (n-C14:0) + H2O => Glycerophosphoglycerol + H+ + tetradecanoate (n-C14:0) | cytoplasm | 3.1.1.5 | A214_RS25070 or WP_003122122.1 or A214_RS03240 | -
Lysophospholipase L1 (2-acylglycerophosphoglycerol, n-C14:1) | 1-Acyl-sn-glycero-3-phosphoglycerol (n-C14:1) + H2O => Glycerophosphoglycerol + H+ + tetradecenoate (n-C14:1) | cytoplasm | 3.1.1.5 | A214_RS25070 or A214_RS03240 or WP_003122122.1 | -
Lysophospholipase L1 (2-acylglycerophosphoglycerol, n-C16:0) | 1-Acyl-sn-glycero-3-phosphoglycerol (n-C16:0) + H2O => Glycerophosphoglycerol + H+ + Hexadecanoate (n-C16:0) | cytoplasm | 3.1.1.5 | A214_RS25070 or A214_RS03240 or WP_003122122.1 | -
Lysophospholipase L1 (2-acylglycerophosphoglycerol, n-C16:1) | 1-Acyl-sn-glycero-3-phosphoglycerol (n-C16:1) + H2O => Glycerophosphoglycerol + H+ + Hexadecenoate (n-C16:1) | cytoplasm | 3.1.1.5 | A214_RS03240 or WP_003122122.1 or A214_RS25070 | -
Lysophospholipase L1 (2-acylglycerophosphoglycerol, n-C18:0) | 1-Acyl-sn-glycero-3-phosphoglycerol (n-C18:0) + H2O => Glycerophosphoglycerol + H+ + octadecanoate (n-C18:0) | cytoplasm | 3.1.1.5 | A214_RS25070 or A214_RS03240 or WP_003122122.1 | -
Lysophospholipase L1 (2-acylglycerophosphoglycerol, n-C18:1) | 1-Acyl-sn-glycero-3-phosphoglycerol (n-C18:1) + H2O => Glycerophosphoglycerol + H+ + octadecenoate (n-C18:1) | cytoplasm | 3.1.1.5 | A214_RS25070 or A214_RS03240 or WP_003122122.1 | -
Lysophospholipase L2 (2-acylglycerophosphotidate, n-C12:0) | 2-dodecanoyl-sn-glycerol 3-phosphate + H2O => laurate + Glycerol 3-phosphate + 2 H+ | cytoplasm | 3.1.1.5 | A214_RS03240 or WP_003122122.1 or A214_RS25070 | -
Lysophospholipase L2 (2-acylglycerophosphotidate, n-C14:0) | 2-tetradecanoyl-sn-glycerol 3-phosphate + H2O => Glycerol 3-phosphate + 2 H+ + tetradecanoate (n-C14:0) | cytoplasm | 3.1.1.5 | A214_RS25070 or A214_RS03240 or WP_003122122.1 | -
Lysophospholipase L2 (2-acylglycerophosphotidate, n-C14:1) | 2-tetradec-7-enoyl-sn-glycerol 3-phosphate + H2O => Glycerol 3-phosphate + 2 H+ + tetradecenoate (n-C14:1) | cytoplasm | 3.1.1.5 | A214_RS03240 or WP_003122122.1 or A214_RS25070 | -
Lysophospholipase L2 (2-acylglycerophosphotidate, n-C16:0) | 2-hexadecanoyl-sn-glycerol 3-phosphate + H2O => Glycerol 3-phosphate + 2 H+ + Hexadecanoate (n-C16:0) | cytoplasm | 3.1.1.5 | A214_RS25070 or WP_003122122.1 or A214_RS03240 | -
Lysophospholipase L2 (2-acylglycerophosphotidate, n-C16:1) | 2-hexadec-9-enoyl-sn-glycerol 3-phosphate + H2O => Glycerol 3-phosphate + 2 H+ + Hexadecenoate (n-C16:1) | cytoplasm | 3.1.1.5 | A214_RS25070 or WP_003122122.1 or A214_RS03240 | -
Lysophospholipase L2 (2-acylglycerophosphotidate, n-C18:0) | 2-octadecanoyl-sn-glycerol 3-phosphate + H2O => Glycerol 3-phosphate + 2 H+ + octadecanoate (n-C18:0) | cytoplasm | 3.1.1.5 | A214_RS25070 or WP_003122122.1 or A214_RS03240 | -
Lysophospholipase L2 (2-acylglycerophosphotidate, n-C18:1) | 2-octadec-11-enoyl-sn-glycerol 3-phosphate + H2O => Glycerol 3-phosphate + 2 H+ + octadecenoate (n-C18:1) | cytoplasm | 3.1.1.5 | WP_003122122.1 or A214_RS03240 or A214_RS25070 | -
Lysophospholipase L2 (2-acylglycerophosphoethanolamine, n-C12:0) | 2-Acyl-sn-glycero-3-phosphoethanolamine (n-C12:0) + H2O => laurate + sn-Glycero-3-phosphoethanolamine + H+ | cytoplasm | 3.1.1.5 | A214_RS25070 or A214_RS03240 or WP_003122122.1 | -
Lysophospholipase L2 (2-acylglycerophosphoethanolamine, n-C14:0) | 2-Acyl-sn-glycero-3-phosphoethanolamine (n-C14:0) + H2O => sn-Glycero-3-phosphoethanolamine + H+ + tetradecanoate (n-C14:0) | cytoplasm | 3.1.1.5 | WP_003122122.1 or A214_RS03240 or A214_RS25070 | -
Lysophospholipase L2 (2-acylglycerophosphoethanolamine, n-C14:1) | 2-Acyl-sn-glycero-3-phosphoethanolamine (n-C14:1) + H2O => sn-Glycero-3-phosphoethanolamine + H+ + tetradecenoate (n-C14:1) | cytoplasm | 3.1.1.5 | A214_RS25070 or A214_RS03240 or WP_003122122.1 | -
Lysophospholipase L2 (2-acylglycerophosphoethanolamine, n-C16:0) | 2-Acyl-sn-glycero-3-phosphoethanolamine (n-C16:0) + H2O => sn-Glycero-3-phosphoethanolamine + H+ + Hexadecanoate (n-C16:0) | cytoplasm | 3.1.1.5 | A214_RS03240 or WP_003122122.1 or A214_RS25070 | -
Lysophospholipase L2 (2-acylglycerophosphoethanolamine, n-C16:1) | 2-Acyl-sn-glycero-3-phosphoethanolamine (n-C16:1) + H2O => sn-Glycero-3-phosphoethanolamine + H+ + Hexadecenoate (n-C16:1) | cytoplasm | 3.1.1.5 | A214_RS25070 or WP_003122122.1 or A214_RS03240 | -
Lysophospholipase L2 (2-acylglycerophosphoethanolamine, n-C18:0) | 2-Acyl-sn-glycero-3-phosphoethanolamine (n-C18:0) + H2O => sn-Glycero-3-phosphoethanolamine + H+ + octadecanoate (n-C18:0) | cytoplasm | 3.1.1.5 | A214_RS03240 or WP_003122122.1 or A214_RS25070 | -
Lysophospholipase L2 (2-acylglycerophosphoethanolamine, n-C18:1) | 2-Acyl-sn-glycero-3-phosphoethanolamine (n-C18:1) + H2O => sn-Glycero-3-phosphoethanolamine + H+ + octadecenoate (n-C18:1) | cytoplasm | 3.1.1.5 | WP_003122122.1 or A214_RS03240 or A214_RS25070 | -
Lysophospholipase L2 (2-acylglycerophosphoglycerol, n-C12:0) | 2-Acyl-sn-glycero-3-phosphoglycerol (n-C12:0) + H2O => laurate + Glycerophosphoglycerol + H+ | cytoplasm | 3.1.1.5 | A214_RS25070 or WP_003122122.1 or A214_RS03240 | -
Lysophospholipase L2 (2-acylglycerophosphoglycerol, n-C14:0) | 2-Acyl-sn-glycero-3-phosphoglycerol (n-C14:0) + H2O => Glycerophosphoglycerol + H+ + tetradecanoate (n-C14:0) | cytoplasm | 3.1.1.5 | A214_RS25070 or A214_RS03240 or WP_003122122.1 | -
Lysophospholipase L2 (2-acylglycerophosphoglycerol, n-C14:1) | 2-Acyl-sn-glycero-3-phosphoglycerol (n-C14:1) + H2O => Glycerophosphoglycerol + H+ + tetradecenoate (n-C14:1) | cytoplasm | 3.1.1.5 | WP_003122122.1 or A214_RS03240 or A214_RS25070 | -
Lysophospholipase L2 (2-acylglycerophosphoglycerol, n-C16:0) | 2-Acyl-sn-glycero-3-phosphoglycerol (n-C16:0) + H2O => Glycerophosphoglycerol + H+ + Hexadecanoate (n-C16:0) | cytoplasm | 3.1.1.5 | A214_RS25070 or A214_RS03240 or WP_003122122.1 | -
Lysophospholipase L2 (2-acylglycerophosphoglycerol, n-C16:1) | 2-Acyl-sn-glycero-3-phosphoglycerol (n-C16:1) + H2O => Glycerophosphoglycerol + H+ + Hexadecenoate (n-C16:1) | cytoplasm | 3.1.1.5 | A214_RS25070 or A214_RS03240 or WP_003122122.1 | -
Lysophospholipase L2 (2-acylglycerophosphoglycerol, n-C18:0) | 2-Acyl-sn-glycero-3-phosphoglycerol (n-C18:0) + H2O => Glycerophosphoglycerol + H+ + octadecanoate (n-C18:0) | cytoplasm | 3.1.1.5 | WP_003122122.1 or A214_RS03240 or A214_RS25070 | -
Lysophospholipase L2 (2-acylglycerophosphoglycerol, n-C18:1) | 2-Acyl-sn-glycero-3-phosphoglycerol (n-C18:1) + H2O => Glycerophosphoglycerol + H+ + octadecenoate (n-C18:1) | cytoplasm | 3.1.1.5 | A214_RS25070 or A214_RS03240 or WP_003122122.1 | -
Serine-phosphoethanolamine ethanolaminephosphohydrolase | H2O + Serine phosphoethanolamine <=> O-phosphonatoethanaminium(1-) + H+ + L-serine | cytoplasm | - | A214_RS07870 | -
Phosphoethanolamine Cytidyltransferase | CTP + O-phosphonatoethanaminium(1-) + H+ => CDP-ethanolamine(1-) + Diphosphate | cytoplasm | 2.7.7.14 | A214_RS08140 or A214_RS00065 | -
Alkyl Acylglycerol Phosphoethanolamine Transferase | 1-alkyl 2-acylglycerol + CDP-ethanolamine(1-) + H+ => 1-alkyl 2-acylglycerol 3-phosphoethanolamine + CMP + H2O | cytoplasm | - | WP_003094129.1 or A214_RS10850 | -
S-Adenosyl-L-Methionine:Ethanolamine-Phosphate N-Methyltransferase | S-Adenosyl-L-methionine + O-phosphonatoethanaminium(1-) <=> N-methylethanolaminium phosphate(1-) + S-Adenosyl-L-homocysteine + H+ | cytoplasm | 2.1.1.103 | WP_003113243.1 | -
CTP:N-methylethanolamine-phosphate cytidylyltransferase | N-methylethanolaminium phosphate(1-) + CTP + H+ <=> CDP-N-methylethanolamine + Diphosphate | cytoplasm | - | WP_003092359.1 or A214_RS26680 | -